Cardiolipin Biosynthesis CL(i-12:0/18:2(9Z,11Z)/i-20:0/i-24:0) (SMP0049391, PW050299)

Organism: Homo sapiens
Category: Disease

Description
Cardiolipin (CL) is an important component of the inner mitochondrial membrane where it constitutes about 20% of the total lipid composition. It is essential for the optimal function of numerous enzymes that are involved in mitochondrial energy metabolism. (Wikipedia) Cardiolipin biosynthesis occurs mainly in the mitochondria, but there also exists an alternative synthesis route for CDP-diacylglycerol that takes place in the endoplasmic reticulum. This second route may supplement this pathway. All membrane-localized enzymes are coloured dark green in the image. First, dihydroxyacetone phosphate (or glycerone phosphate) from glycolysis is used by the cytosolic enzyme glycerol-3-phosphate dehydrogenase [NAD(+)] to synthesize sn-glycerol 3-phosphate. Second, the mitochondrial outer membrane enzyme glycerol-3-phosphate acyltransferase esterifies an acyl-group to the sn-1 position of sn-glycerol 3-phosphate to form 1-acyl-sn-glycerol 3-phosphate (lysophosphatidic acid or LPA). Third, the enzyme 1-acyl-sn-glycerol-3-phosphate acyltransferase converts LPA into phosphatidic acid (PA or 1,2-diacyl-sn-glycerol 3-phosphate) by esterifying an acyl-group to the sn-2 position of the glycerol backbone. PA is then transferred to the inner mitochondrial membrane to continue cardiolipin synthesis. Fourth, magnesium-dependent phosphatidate cytidylyltransferase catalyzes the conversion of PA into CDP-diacylglycerol. Fifth, CDP-diacylglycerol--glycerol-3-phosphate 3-phosphatidyltransferase synthesizes phosphatidylglycerophosphate (PGP). Sixth, phosphatidylglycerophosphatase and protein-tyrosine phosphatase dephosphorylates PGP to form phosphatidylglycerol (PG). Last, cardiolipin synthase catalyzes the synthesis of cardiolipin by transferring a phosphatidyl group from a second CDP-diacylglycerol to PG. It requires a divalent metal cation cofactor. Newly synthesized cardiolipins undergo remodeling, a process carried out by the enzyme tafazzin. A mutated tafazzin gene disrupts this post-synthetic remodeling and causes Barth syndrome (BTHS), an X-linked human disease (PMID: 16973164). BTHS patients seem to lack acyl specificity and consequently, many potential cardiolipin species can exist (PMID: 16226238).

Steps
1. NADH + Dihydroxyacetone phosphate + Hydrogen Ion => NAD + Glycerol 3-phosphate; catalyst: Glycerol-3-phosphate dehydrogenase [NAD(+)], cytoplasmic (GPD1)
2. Isododecanoyl-CoA + Glycerol 3-phosphate => Coenzyme A + LPA(i-12:0/0:0); catalyst: Glycerol-3-phosphate acyltransferase 1, mitochondrial (GPAM)
3. LPA(i-12:0/0:0) + (9Z,11Z)-Octadecadienoyl-CoA => Coenzyme A + PA(i-12:0/18:2(9Z,11Z)); catalyst: 1-acyl-sn-glycerol-3-phosphate acyltransferase epsilon (AGPAT5)
4. Cytidine triphosphate + PA(i-12:0/18:2(9Z,11Z)) => CDP-DG(i-12:0/18:2(9Z,11Z)) + Pyrophosphate; catalyst: Phosphatidate cytidylyltransferase 2 (CDS2); EC 2.7.7.41
5. CDP-DG(i-12:0/18:2(9Z,11Z)) + Glycerol 3-phosphate => Cytidine monophosphate + PGP(i-12:0/18:2(9Z,11Z)); catalyst: CDP-diacylglycerol--glycerol-3-phosphate 3-phosphatidyltransferase, mitochondrial (PGS1); EC 2.7.8.5
6. PGP(i-12:0/18:2(9Z,11Z)) + Water => PG(i-12:0/18:2(9Z,11Z)) + Phosphate; catalyst: Phosphatidylglycerophosphatase and protein-tyrosine phosphatase 1 (PTPMT1)
7. CDP-DG(i-20:0/i-24:0) + PG(i-12:0/18:2(9Z,11Z)) => Cytidine monophosphate + CL(i-12:0/18:2(9Z,11Z)/i-20:0/i-24:0); catalyst: Cardiolipin synthase (CRLS1)

Linked pathways
Glycolysis via Dihydroxyacetone phosphate

Proteins
Phosphatidate cytidylyltransferase 2 (CDS2, O95674); Cardiolipin synthase (CRLS1, Q9UJA2); CDP-diacylglycerol--glycerol-3-phosphate 3-phosphatidyltransferase, mitochondrial (PGS1, Q32NB8); Glycerol-3-phosphate acyltransferase 1, mitochondrial (GPAM, Q9HCL2); Glycerol-3-phosphate dehydrogenase [NAD(+)], cytoplasmic (GPD1, P21695); Phosphatidylglycerophosphatase and protein-tyrosine phosphatase 1 (PTPMT1, Q8WUK0); 1-acyl-sn-glycerol-3-phosphate acyltransferase epsilon (AGPAT5, Q9NUQ2)

Metabolites
(9Z,11Z)-Octadecadienoyl-CoA; CDP-DG(i-12:0/18:2(9Z,11Z)); CDP-DG(i-20:0/i-24:0); CL(i-12:0/18:2(9Z,11Z)/i-20:0/i-24:0); Coenzyme A; Cytidine monophosphate; Cytidine triphosphate; Dihydroxyacetone phosphate; Glycerol 3-phosphate; Hydrogen Ion; Isododecanoyl-CoA; LPA(i-12:0/0:0); NAD; NADH; PA(i-12:0/18:2(9Z,11Z)); PG(i-12:0/18:2(9Z,11Z)); PGP(i-12:0/18:2(9Z,11Z)); Phosphate; Pyrophosphate; Water

References
PMID 16678169, PMID 21173190, PMID 22409430, PMID 18238778, PMID 16460752, PMID 24549054, PMID 7772607, PMID 14702039, PMID 17974005